One subsystem of MegaModel for ASV00011 from 11 GCFs (ModelSEED/ProjectNotebooks), a genome-scale metabolic model of an organism or community that the file does not name: 42 reactions and 43 genes.
The model file names no subsystems; reactions are grouped by the subsystem or pathway that their identifiers have in BiGG, VMH, KEGG or MetaCyc, so a group may be only a fragment of its pathway.

1. Arbutin 6-phosphate glucohydrolase, EC 3.2.1.86
   Arbutin 6-phosphate + H2O → Hydroquinone + D-Glucose 6-phosphate  (cytosol)
   Genes: LLNZ_RS08715 or LLNZ_RS01005 or LLNZ_RS03895 or LLNZ_RS02255 or LLNZ_RS07345

2. Phosphoglucomutase, EC 5.4.2.2, 5.4.2.5, 5.4.2.8
   D-Glucose 1-phosphate ⇌ D-Glucose 6-phosphate  (cytosol)
   Genes: LLNZ_RS02840

3. alcohol dehydrogenase (glycerol), EC 1.1.1.1
   D-Glyceraldehyde + H+ + NADH ⇌ Glycerol + NAD+  (cytosol)
   Genes: LLNZ_RS12200 or LLNZ_RS09955

4. Glycerol dehydrogenase, EC 1.1.1.6
   Glycerol + NAD+ → glycerone + H+ + NADH  (cytosol)
   Genes: LLNZ_RS04835

5. Dihydroxyacetone phosphotransferase, EC 2.7.1.121
   glycerone + Phosphoenolpyruvate → Dihydroxyacetone phosphate + Pyruvate  (cytosol)
   Genes: LLNZ_RS01350 or LLNZ_RS01350 or LLNZ_RS01345

6. Alkaline Phosphatase, EC 3.1.3.1
   Dihydroxyacetone phosphate + H2O → glycerone + phosphate  (cytosol)
   Genes: LLNZ_RS09270

7. Glycerol Kinase, EC 2.7.1.30
   ATP + Glycerol → ADP + Glycerol 3-phosphate + H+  (cytosol)
   Genes: LLNZ_RS05595

8. glycerol-3-phosphate dehydrogenase (NADP), EC 1.1.1.94
   Glycerol 3-phosphate + NADP+ → Dihydroxyacetone phosphate + H+ + NADPH  (cytosol)
   Genes: LLNZ_RS05670

9. Amylomaltase (maltotriose), EC 2.4.1.25
   Maltose + maltotriose → D-glucose + Maltotetraose  (cytosol)
   Genes: LLNZ_RS09365 or LLNZ_RS09375

10. xylose isomerase, EC 5.3.1.5
   D-glucose ⇌ D-Fructose  (cytosol)
   Genes: OUA_RS0107200

11. Hexokinase (D-Fructose:ATP), EC 2.7.1.1, 2.7.1.4
   D-Fructose + ATP → ADP + D-Fructose 6-phosphate + H+  (cytosol)
   Genes: LLNZ_RS05135

12. mannitol-1-phosphate 5-dehydrogenase, EC 1.1.1.17
   D-Mannitol 1-phosphate + NAD+ ⇌ D-Fructose 6-phosphate + H+ + NADH  (cytosol)
   Genes: LLNZ_RS00155

13. Mannose-6-Phosphate Isomerase, EC 5.3.1.8
   D-Mannose 6-phosphate ⇌ D-Fructose 6-phosphate  (cytosol)
   Genes: LLNZ_RS08955

14. Amylomaltase (maltotetraose), EC 2.4.1.25
   Maltose + Maltotetraose → maltopentaose + D-glucose  (cytosol)
   Genes: LLNZ_RS09375 or LLNZ_RS09365

15. Amylomaltase (maltopentaose), EC 2.4.1.25
   Maltose + maltopentaose → Maltohexaose + D-glucose  (cytosol)
   Genes: LLNZ_RS09375 or LLNZ_RS09365

16. Amylomaltase (maltohexaose), EC 2.4.1.25
   Maltose + Maltohexaose → maltoheptaose + D-glucose  (cytosol)
   Genes: LLNZ_RS09375 or LLNZ_RS09365

17. N-Acetyl-D-Mannosamine Kinase, EC 2.7.1.60
   N-acetyl-D-mannosamine + ATP → N-acetyl-D-mannosamine 6-phosphate(2-) + ADP + H+  (cytosol)
   Genes: LLNZ_RS07340 or LLNZ_RS05130

18. N-acetylmannosamine 6-phosphate epimerase, EC 5.1.3.9
   N-acetyl-D-mannosamine 6-phosphate(2-) ⇌ N-acetyl-D-glucosamine 6-phosphate(2-)  (cytosol)
   Genes: LLNZ_RS06670

19. N-Acetylglucosamine-6-Phosphate Deacetylase, EC 3.5.1.25
   N-acetyl-D-glucosamine 6-phosphate(2-) + H2O → D-Glucosamine 6-phosphate + Acetate  (cytosol)
   Genes: LLNZ_RS05685

20. Glucosamine-6-Phosphate Deaminase, EC 3.5.99.6
   D-Glucosamine 6-phosphate + H2O → D-Fructose 6-phosphate + Ammonium  (cytosol)
   Genes: LLNZ_RS10775 or LLNZ_RS04750

21. 6-phospho-beta-glucosidase, EC 3.2.1.86
   6-Phospho-beta-D-glucosyl-(1,4)-D-glucose + H2O → D-Glucose 6-phosphate + D-glucose  (cytosol)
   Genes: LLNZ_RS08715 or LLNZ_RS01005 or LLNZ_RS03895 or LLNZ_RS07345 or LLNZ_RS02255

22. Deoxyribokinase, EC 2.7.1.15
   2-deoxy-D-ribose + ATP → 2-deoxy-D-ribose 5-phosphate(2-) + ADP + H+  (cytosol)
   Genes: LLNZ_RS04065

23. fructose-1-phosphate kinase, EC 2.7.1.56
   ATP + D-Fructose 1-phosphate → ADP + D-Fructose 1,6-bisphosphate + H+  (cytosol)
   Genes: LLNZ_RS07905 and unknown gene

24. gluconokinase, EC 2.7.1.12
   ATP + D-gluconate → 6-Phospho-D-gluconate + ADP + H+  (cytosol)
   Genes: LLNZ_RS12385

25. glucuronate isomerase (D-glucuronate), EC 5.3.1.12
   D-glucuronate ⇌ D-Fructuronate  (cytosol)
   Genes: LLNZ_RS04425

26. Mannonate oxidoreductase, EC 1.1.1.57
   D-Mannonate + NAD+ ⇌ D-Fructuronate + H+ + NADH  (cytosol)
   Genes: LLNZ_RS04405

27. glucuronate isomerase (D-galacturonate), EC 5.3.1.12
   D-Galacturonate ⇌ D-Tagaturonate  (cytosol)
   Genes: LLNZ_RS04425

28. Hexokinase (D-Mannose:ATP), EC 2.7.1.1, 2.7.1.7
   D-Mannose + ATP → D-Mannose 6-phosphate + ADP + H+  (cytosol)

29. b-galactosidase, EC 3.2.1.23
   Lactose + H2O → D-Galactose + D-glucose  (cytosol)

30. maltose O-acetyltransferase, EC 2.3.1.79
   Acetyl-CoA + Maltose ⇌ Acetyl-maltose + CoA  (cytosol)
   Genes: LLNZ_RS08580 or LLNZ_RS03850

31. D-mannonate hydrolyase, EC 4.2.1.8
   D-Mannonate → 2-Dehydro-3-deoxy-D-gluconate + H2O  (cytosol)
   Genes: LLNZ_RS04410

32. 2-dehydro-3-deoxygluconokinase, EC 2.7.1.178, 2.7.1.45
   2-Dehydro-3-deoxy-D-gluconate + ATP → 2-Dehydro-3-deoxy-D-gluconate 6-phosphate + ADP + H+  (cytosol)
   Genes: OUA_RS0108035

33. 2-Oxobutanoate formate lyase, EC 2.3.1.54
   2-Oxobutanoate + CoA → Formate + Propanoyl-CoA  (cytosol)
   Genes: LLNZ_RS03295

34. Phosphate acetyltransferase, EC 2.3.1.8
   phosphate + Propanoyl-CoA → CoA + Propanoyl phosphate  (cytosol)
   Genes: LLNZ_RS03960

35. Propionate kinase, EC 2.7.2.1
   Propanoyl phosphate + ADP ⇌ Propionate + ATP  (cytosol)
   Genes: LLNZ_RS11465 or LLNZ_RS11470

36. Phosphofructokinase, EC 2.7.1.11
   D-Tagatose 6-phosphate + ATP → D-Tagatose 1,6-biphosphate + ADP + H+  (cytosol)
   Genes: (LLNZ_RS07905 and unknown gene) or LLNZ_RS05695

37. Phosphopentomutase, EC 5.4.2.-, 5.4.2.2, 5.4.2.7
   alpha-D-Ribose 1-phosphate ⇌ alpha-D-Ribose 5-phosphate  (cytosol)
   Genes: LLNZ_RS08060

38. Ribokinase, EC 2.7.1.15
   D-ribose + ATP → ADP + H+ + alpha-D-Ribose 5-phosphate  (cytosol)
   Genes: LLNZ_RS04065

39. UDPglucose 4-Epimerase, EC 5.1.3.2
   UDPglucose ⇌ UDP-D-galactose(2-)  (cytosol)
   Genes: LLNZ_RS11185 or LLNZ_RS01290

40. UDPglucose-Hexose-1-Phosphate Uridylyltransferase, EC 2.7.7.12
   D-galactopyranose 1-phosphate + UDPglucose ⇌ D-Glucose 1-phosphate + UDP-D-galactose(2-)  (cytosol)

41. xylose isomerase, EC 5.3.1.5
   aldehydo-D-xylose ⇌ D-xylulose  (cytosol)

42. Xylulokinase, EC 2.7.1.17
   ATP + D-xylulose → ADP + H+ + D-xylulose 5-phosphate(2-)  (cytosol)

Genes: LLNZ_RS08715, LLNZ_RS01005, LLNZ_RS03895, LLNZ_RS02255, LLNZ_RS07345, LLNZ_RS05685, LLNZ_RS12200, LLNZ_RS09955, LLNZ_RS09270, LLNZ_RS09365, LLNZ_RS09375, LLNZ_RS06670, LLNZ_RS07340, LLNZ_RS05130, LLNZ_RS01350, LLNZ_RS01345, LLNZ_RS04065, LLNZ_RS07905, LLNZ_RS05670, LLNZ_RS10775, LLNZ_RS04750, LLNZ_RS04835, LLNZ_RS05595, LLNZ_RS12385, LLNZ_RS04425, LLNZ_RS05135, LLNZ_RS00155, LLNZ_RS08580, LLNZ_RS03850, LLNZ_RS08955, LLNZ_RS04405, LLNZ_RS04410, LLNZ_RS03295, LLNZ_RS05695, LLNZ_RS02840, LLNZ_RS11465, LLNZ_RS11470, LLNZ_RS08060, LLNZ_RS03960, LLNZ_RS11185, LLNZ_RS01290, OUA_RS0108035, OUA_RS0107200

Subsystem: Alternate Carbon Metabolism